Sulfur metabolism in Corynebacterium oculi
Subsystem of 1544416.3 (emmamglass/ProbioticsAndWomensHealth), a genome-scale metabolic model of Corynebacterium oculi. It holds 7 reactions and 11 genes.
The model file names no subsystems; reactions are grouped by the subsystem or pathway that their identifiers have in BiGG, VMH, KEGG or MetaCyc, so a group may be only a fragment of its pathway.
Identifiers like ars:ADJ73_14235 are KEGG genes, often of other species, which seem to stand in for this genome's matching genes.

1. alkanesulfonate, reduced-FMN:oxygen oxidoreductase, EC 1.14.14.5
   Alkanesulfonate + O2 + FMNH2 <-> RCHO + H2O + FMN + Sulfite  (cytosol)
   Genes: ars:ADJ73_14235 or pam:PANA_1376

2. thiosulfate:cyanide sulfurtranserase, EC 2.8.1.1
   HCN + H2S2O3 <-> Thiocyanate + H+ + Sulfite  (cytosol)
   Genes: cfk:CFRA_02810 or bri:FDF13_08965 or cfk:CFRA_06140

3. Sulfite Reductase (Ferredoxin), EC 1.8.7.1
   6 H+ + Sulfite + 6 Reducedferredoxin <-> 3 H2O + H2S + 6 Oxidizedferredoxin  (cytosol)
   Genes: cax:CATYP_09515

4. Phosphoadenylyl-Sulfate Reductase (Thioredoxin), EC 1.8.4.8
   3-phosphoadenylylsulfate + trdrd <-> Adenosine 3-5-bisphosphate + H+ + Sulfite + trdox  (cytosol)
   Genes: chn:A605_12800 or chm:B842_11760

5. 3'-Phospho-5'-Adenylyl Sulfate 3'-Phosphohydrolase, EC 3.1.3.7
   H2O + 3-phosphoadenylylsulfate -> Phosphate + APS  (cytosol)
   Genes: cgl:NCgl0811 or chm:B842_08015

6. thiosulfate:6-decylubiquinone oxidoreductase, EC 1.8.5.2
   Decylubiquinone + 2 H2S2O3 <-> Decylubiquinol + Tetrathionate  (cytosol)
   Genes: clg:Calag_1231

7. rxn40040_c
   5 H2O + 8 Cytochrome c3+ + H2S2O3 <-> 2 Sulfate + 11 H+ + 8 Cytochrome c2+  (cytosol)

Genes: ars:ADJ73_14235, pam:PANA_1376, cgl:NCgl0811, chm:B842_08015, cfk:CFRA_02810, bri:FDF13_08965, cfk:CFRA_06140, clg:Calag_1231, cax:CATYP_09515, chn:A605_12800, chm:B842_11760